# 2-Oxocarboxylic acid metabolism - Stygiolobus azoricus
KEGG pathway sazo01210
Organism: Stygiolobus azoricus (Prokaryotes > Archaea > Thermoproteota > Stygiolobus)
The steps and any description are KEGG's general ones. This genome's genes are matched to them by orthology.
Class: Pathway map

2-Oxocarboxylic acids, also called 2-oxo acids and alpha-keto acids, are the most elementary set of metabolites that includes pyruvate (2-oxopropanoate), 2-oxobutanoate, oxaloacetate (2-oxosuccinate) and 2-oxoglutarate. This diagram illustrates the architecture of chain extension and modification reaction modules for 2-oxocarboxylic acids. The chain extension module RM001 is a tricarboxylic pathway where acetyl-CoA derived carbon is used to extend the chain length by one. The chain modification modules RM002 (including RM032) and RM033, together with a reductive amination step (RC00006 or RC00036), generate basic and branched-chain amino acids, respectively. The modification module RM030 is used in the biosynthesis of glucosinolates, a class of plant secondary metabolites, for conversion to oxime followed by addition of thio-glucose moiety. Furthermore, the chain extension from 2-oxoadipate to 2-oxosuberate is followed by coenzyme B biosynthesis in methonogenic archaea.

## Citrate cycle, first carbon oxidation, oxaloacetate => 2-oxoglutarate (module M00010, complete in this genome)
Step 1: Oxaloacetate + Acetyl-CoA => Citrate. Citrate + CoA <=> Acetyl-CoA + H2O + Oxaloacetate (R00351, EC 2.3.3.5). Catalysed by 2-methylcitrate synthase: D1868_01210.
Step 2: Citrate => Isocitrate. Citrate <=> cis-Aconitate + H2O (R01325, EC 4.2.1.3). Catalysed by aconitate hydratase A / 2-methylisocitrate dehydratase: acnA (D1868_03635). Then: Isocitrate <=> cis-Aconitate + H2O (R01900, EC 4.2.1.3). Catalysed by aconitate hydratase A / 2-methylisocitrate dehydratase: acnA. Alternatively: Citrate <=> Isocitrate (R01324, EC 4.2.1.3). Catalysed by aconitate hydratase A / 2-methylisocitrate dehydratase: acnA.
Step 3: Isocitrate => 2-Oxoglutarate. Isocitrate + NADP+ <=> Oxalosuccinate + NADPH + H+ (R01899, EC 1.1.1.42). Catalysed by isocitrate dehydrogenase: D1868_09125. Then: Oxalosuccinate <=> 2-Oxoglutarate + CO2 (R00268, EC 1.1.1.42). Catalysed by isocitrate dehydrogenase: D1868_09125. Alternatively: Isocitrate + NADP+ <=> 2-Oxoglutarate + CO2 + NADPH + H+ (R00267, EC 1.1.1.42). Catalysed by isocitrate dehydrogenase: D1868_09125.

## Lysine biosynthesis, mediated by LysW, 2-aminoadipate => lysine (module M00031, complete in this genome)
Step 1: L-2-Aminoadipate => LysW-gamma-L-alpha-aminoadipate. L-2-Aminoadipate + alpha-Aminoadipate carrier protein LysW + ATP <=> LysW-gamma-L-alpha-aminoadipate + ADP + Orthophosphate (R09775, EC 6.3.2.43). Catalysed by [lysine-biosynthesis-protein LysW]---L-2-aminoadipate ligase: lysX (D1868_01575).
Step 2: LysW-gamma-L-alpha-aminoadipate => LysW-gamma-L-alpha-aminoadipyl 6-phosphate. LysW-gamma-L-alpha-aminoadipate + ATP <=> LysW-gamma-L-alpha-aminoadipyl 6-phosphate + ADP (R09776, EC 2.7.2.17). Catalysed by [amino group carrier protein]-L-2-aminoadipate/L-glutamate 6-kinase: D1868_01590.
Step 3: LysW-gamma-L-alpha-aminoadipyl 6-phosphate => LysW-gamma-L-alpha-aminoadipate 6-semialdehyde. LysW-gamma-L-alpha-aminoadipyl 6-phosphate + NADPH + H+ <=> LysW-gamma-L-alpha-aminoadipate 6-semialdehyde + NADP+ + Orthophosphate (R09777, EC 1.2.1.103). Catalysed by [amino group carrier protein]-6-phospho-L-2-aminoadipate/5-phospho-L-glutamate reductase: D1868_01595.
Step 4: LysW-gamma-L-alpha-aminoadipate 6-semialdehyde => LysW-gamma-L-lysine. LysW-gamma-L-alpha-aminoadipate 6-semialdehyde + L-Glutamate <=> LysW-gamma-L-lysine + 2-Oxoglutarate (R09778, EC 2.6.1.118). Catalysed by [amino-group carrier protein]-gamma-(L-lysyl/L-ornithyl)-L-glutamate aminotransferase: D1868_01570.
Step 5: LysW-gamma-L-lysine => L-Lysine. LysW-gamma-L-lysine + H2O <=> L-Lysine + alpha-Aminoadipate carrier protein LysW (R09779, EC 3.5.1.130). Catalysed by [amino group carrier protein]-lysine/ornithine hydrolase: D1868_01565.

## Ornithine biosynthesis, mediated by LysW, glutamate => ornithine (module M00763, complete in this genome)
Step 1: L-Glutamate => LysW-L-glutamate. L-Glutamate + alpha-Aminoadipate carrier protein LysW + ATP <=> LysW-L-glutamate + ADP + Orthophosphate (R10929, EC 6.3.2.60). Catalysed by glutamate---[amino group carrier protein] ligase: lysX (D1868_05495).
Step 2: LysW-L-glutamate => LysW-L-glutamyl 5-phosphate. LysW-L-glutamate + ATP <=> LysW-L-glutamyl 5-phosphate + ADP (R10930, EC 2.7.2.19). Catalysed by [amino group carrier protein]-L-2-aminoadipate/L-glutamate 6-kinase: D1868_01590.
Step 3: LysW-L-glutamyl 5-phosphate => LysW-L-glutamate 5-semialdehyde. LysW-L-glutamyl 5-phosphate + NADPH + H+ <=> LysW-L-glutamate 5-semialdehyde + NADP+ + Orthophosphate (R10931, EC 1.2.1.106). Catalysed by [amino group carrier protein]-6-phospho-L-2-aminoadipate/5-phospho-L-glutamate reductase: D1868_01595.
Step 4: LysW-L-glutamate 5-semialdehyde => LysW-L-ornithine. LysW-L-glutamate 5-semialdehyde + L-Glutamate <=> LysW-L-ornithine + 2-Oxoglutarate (R10932, EC 2.6.1.-). Catalysed by [amino-group carrier protein]-gamma-(L-lysyl/L-ornithyl)-L-glutamate aminotransferase: D1868_01570.
Step 5: LysW-L-ornithine => L-Ornithine. LysW-L-ornithine + H2O <=> L-Ornithine + alpha-Aminoadipate carrier protein LysW (R10933, EC 3.5.1.132). Catalysed by [amino group carrier protein]-lysine/ornithine hydrolase: D1868_01565.

## Leucine biosynthesis, 2-oxoisovalerate => 2-oxoisocaproate (module M00432, complete in this genome)
Step 1: 3-Methyl-2-oxobutanoic acid + Acetyl-CoA => alpha-Isopropylmalate. alpha-Isopropylmalate + CoA <=> Acetyl-CoA + 3-Methyl-2-oxobutanoic acid + H2O (R01213, EC 2.3.3.13). Catalysed by 2-isopropylmalate synthase: lysS (D1868_04305), D1868_07870, D1868_08950.
Step 2: alpha-Isopropylmalate => (2R,3S)-3-Isopropylmalate. alpha-Isopropylmalate <=> 2-Isopropylmaleate + H2O (R03968, EC 4.2.1.33). Catalysed by 3-isopropylmalate/(R)-2-methylmalate dehydratase large subunit: D1868_01140; 3-isopropylmalate/(R)-2-methylmalate dehydratase small subunit: D1868_01135. Then: (2R,3S)-3-Isopropylmalate <=> 2-Isopropylmaleate + H2O (R04001, EC 4.2.1.33). Catalysed by 3-isopropylmalate/(R)-2-methylmalate dehydratase large subunit: D1868_01140; 3-isopropylmalate/(R)-2-methylmalate dehydratase small subunit: D1868_01135.
Step 3: (2R,3S)-3-Isopropylmalate => 4-Methyl-2-oxopentanoate. (2R,3S)-3-Isopropylmalate + NAD+ <=> (2S)-2-Isopropyl-3-oxosuccinate + NADH + H+ (R04426, EC 1.1.1.85). Catalysed by 3-isopropylmalate dehydrogenase: D1868_02210. Then: 4-Methyl-2-oxopentanoate + CO2 <=> (2S)-2-Isopropyl-3-oxosuccinate (R01652). Non-enzymatic.

## Valine/isoleucine biosynthesis, pyruvate => valine / 2-oxobutanoate => isoleucine (module M00019, partly present)
Step 1: Pyruvate => (S)-2-Acetolactate. (S)-2-Acetolactate + CO2 <=> 2 Pyruvate (R00226, EC 2.2.1.6). Catalysed by acetolactate synthase I/II/III large subunit: D1868_05180, D1868_07670.
Step 2: (S)-2-Acetolactate <=> 3-Hydroxy-3-methyl-2-oxobutanoic acid (R05071, EC 1.1.1.86). Catalysed by ketol-acid reductoisomerase: ilvC (D1868_05170).
Step 3: 3-Hydroxy-3-methyl-2-oxobutanoic acid => (R)-2,3-Dihydroxy-3-methylbutanoate. (R)-2,3-Dihydroxy-3-methylbutanoate + NADP+ <=> 3-Hydroxy-3-methyl-2-oxobutanoic acid + NADPH + H+ (R04440, EC 1.1.1.86). Catalysed by ketol-acid reductoisomerase: ilvC.
  Alternative to steps 2-3: (S)-2-Acetolactate => (R)-2,3-Dihydroxy-3-methylbutanoate. (R)-2,3-Dihydroxy-3-methylbutanoate + NADP+ <=> (S)-2-Acetolactate + NADPH + H+ (R04439, EC 1.1.1.86). Catalysed by ketol-acid reductoisomerase: ilvC.
Step 4: (R)-2,3-Dihydroxy-3-methylbutanoate => 3-Methyl-2-oxobutanoic acid. (R)-2,3-Dihydroxy-3-methylbutanoate <=> 3-Methyl-2-oxobutanoic acid + H2O (R04441, EC 4.2.1.9). Catalysed by dihydroxy-acid dehydratase: ilvD (D1868_09090).
Step 5: 3-Methyl-2-oxobutanoic acid <=> L-Valine. Reaction R01214. No gene is listed for this step.
Step 6: New starting compound: 2-Oxobutanoate => (S)-2-Aceto-2-hydroxybutanoate. Pyruvate + 2-Oxobutanoate <=> (S)-2-Aceto-2-hydroxybutanoate + CO2 (R08648, EC 2.2.1.6). Catalysed by acetolactate synthase I/II/III large subunit: D1868_05180, D1868_07670.
Step 7: (S)-2-Aceto-2-hydroxybutanoate <=> (R)-3-Hydroxy-3-methyl-2-oxopentanoate (R05069, EC 1.1.1.86). Catalysed by ketol-acid reductoisomerase: ilvC.
Step 8: (R)-3-Hydroxy-3-methyl-2-oxopentanoate => (R)-2,3-Dihydroxy-3-methylpentanoate. (R)-2,3-Dihydroxy-3-methylpentanoate + NADP+ <=> (R)-3-Hydroxy-3-methyl-2-oxopentanoate + NADPH + H+ (R05068, EC 1.1.1.86). Catalysed by ketol-acid reductoisomerase: ilvC.
Step 9: (R)-2,3-Dihydroxy-3-methylpentanoate => (S)-3-Methyl-2-oxopentanoic acid. (R)-2,3-Dihydroxy-3-methylpentanoate <=> (S)-3-Methyl-2-oxopentanoic acid + H2O (R05070, EC 4.2.1.9). Catalysed by dihydroxy-acid dehydratase: ilvD.
Step 10: (S)-3-Methyl-2-oxopentanoic acid <=> L-Isoleucine. Reaction R02199. No gene is listed for this step.

## Isoleucine biosynthesis, pyruvate => 2-oxobutanoate (module M00535, partly present)
Step 1: Pyruvate => (R)-2-Methylmalate. Reaction R07399. No gene is listed for this step.
Step 2: (R)-2-Methylmalate => 2-Methylmaleate. (R)-2-Methylmalate <=> 2-Methylmaleate + H2O (R03896, EC 4.2.1.35). Catalysed by 3-isopropylmalate/(R)-2-methylmalate dehydratase large subunit: D1868_01140; 3-isopropylmalate/(R)-2-methylmalate dehydratase small subunit: D1868_01135.
Step 3: 2-Methylmaleate => D-erythro-3-Methylmalate. 2-Methylmaleate + H2O <=> D-erythro-3-Methylmalate (R03898, EC 4.2.1.35). Catalysed by 3-isopropylmalate/(R)-2-methylmalate dehydratase large subunit: D1868_01140; 3-isopropylmalate/(R)-2-methylmalate dehydratase small subunit: D1868_01135.
Step 4: D-erythro-3-Methylmalate => 2-Oxobutanoate. 2-Oxobutanoate + CO2 + NADH + H+ <=> D-erythro-3-Methylmalate + NAD+ (R00994, EC 1.1.1.85). Catalysed by 3-isopropylmalate dehydrogenase: D1868_02210.

## Further reactions
  L-Aspartate => 4-Phospho-L-aspartate. ATP + L-Aspartate <=> ADP + 4-Phospho-L-aspartate (R00480, EC 2.7.2.4). Catalysed by aspartate kinase: D1868_04520.
  4-Phospho-L-aspartate => L-Aspartate 4-semialdehyde. L-Aspartate 4-semialdehyde + Orthophosphate + NADP+ <=> 4-Phospho-L-aspartate + NADPH + H+ (R02291, EC 1.2.1.11). Catalysed by aspartate-semialdehyde dehydrogenase: asd (D1868_04515).
  Links 2-Oxoglutarate + L-Phenylalanine and L-Glutamate + Phenylpyruvate. L-Phenylalanine + 2-Oxoglutarate <=> Phenylpyruvate + L-Glutamate (R00694, EC 2.6.1.1). Catalysed by aspartate aminotransferase: D1868_04600.
  Links 2-Oxoglutarate + L-Tyrosine and L-Glutamate + 3-(4-Hydroxyphenyl)pyruvate. L-Tyrosine + 2-Oxoglutarate <=> 3-(4-Hydroxyphenyl)pyruvate + L-Glutamate (R00734, EC 2.6.1.1). Catalysed by aspartate aminotransferase: D1868_04600.
  2-Oxoglutarate => Succinyl-CoA. 2 Reduced ferredoxin + Succinyl-CoA + CO2 + 2 H+ <=> 2 Oxidized ferredoxin + 2-Oxoglutarate + CoA (R01197, EC 1.2.7.11, 1.2.7.3). Catalysed by 2-oxoglutarate/2-oxoacid ferredoxin oxidoreductase subunit alpha: D1868_00575; 2-oxoglutarate/2-oxoacid ferredoxin oxidoreductase subunit beta: D1868_00580, D1868_08365.
  2-Oxoglutarate => Succinyl-CoA. 2-Oxoglutarate + CoA + NAD+ <=> Succinyl-CoA + CO2 + NADH + H+ (R08549, EC 1.2.1.105). Catalysed by dihydrolipoyl dehydrogenase: D1868_04040, D1868_05395, D1868_09990, D1868_10080.
  2-Oxoadipate => Glutaryl-CoA. 2-Oxoadipate + CoA + NAD+ <=> Glutaryl-CoA + CO2 + NADH + H+ (R01933, EC 1.2.1.-). Catalysed by dihydrolipoyl dehydrogenase: D1868_04040, D1868_05395, D1868_09990, D1868_10080.
  2-Oxoadipate <=> L-2-Aminoadipate. L-2-Aminoadipate + 2-Oxoglutarate <=> 2-Oxoadipate + L-Glutamate (R01939, EC 2.6.1.39). Catalysed by 2-aminoadipate transaminase: D1868_04985.
  Pyruvate => Acetyl-CoA. Pyruvate + CoA + NAD+ <=> Acetyl-CoA + CO2 + NADH + H+ (R00209, EC 1.2.1.104). Catalysed by dihydrolipoyl dehydrogenase: D1868_04040, D1868_05395, D1868_09990, D1868_10080.
  Pyruvate => Acetyl-CoA. 2 Reduced ferredoxin + Acetyl-CoA + CO2 + 2 H+ <=> 2 Oxidized ferredoxin + Pyruvate + CoA (R01196, EC 1.2.7.1, 1.2.7.11). Catalysed by pyruvate ferredoxin oxidoreductase alpha subunit: D1868_06300, D1868_06520; pyruvate ferredoxin oxidoreductase beta subunit: D1868_06295, D1868_06525; pyruvate ferredoxin oxidoreductase delta subunit: D1868_06305, D1868_06515; pyruvate ferredoxin oxidoreductase gamma subunit: D1868_06310, D1868_06510; 2-oxoglutarate/2-oxoacid ferredoxin oxidoreductase subunit alpha: D1868_00575; 2-oxoglutarate/2-oxoacid ferredoxin oxidoreductase subunit beta: D1868_00580, D1868_08365.
  3-Methyl-2-oxobutanoic acid => 2-Methylpropanoyl-CoA. 3-Methyl-2-oxobutanoic acid + CoA + NAD+ <=> 2-Methylpropanoyl-CoA + CO2 + NADH + H+ (R01210, EC 1.2.1.25). Catalysed by dihydrolipoyl dehydrogenase: D1868_04040, D1868_05395, D1868_09990, D1868_10080.
  2-Oxobutanoate => Propanoyl-CoA. 2 Oxidized ferredoxin + 2-Oxobutanoate + CoA <=> 2 Reduced ferredoxin + Propanoyl-CoA + CO2 + 2 H+ (R01199, EC 1.2.7.1). Catalysed by pyruvate ferredoxin oxidoreductase alpha subunit: D1868_06300, D1868_06520; pyruvate ferredoxin oxidoreductase beta subunit: D1868_06295, D1868_06525; pyruvate ferredoxin oxidoreductase delta subunit: D1868_06305, D1868_06515; pyruvate ferredoxin oxidoreductase gamma subunit: D1868_06310, D1868_06510.
  (S)-3-Methyl-2-oxopentanoic acid => (S)-2-Methylbutanoyl-CoA. (S)-3-Methyl-2-oxopentanoic acid + CoA + NAD+ <=> (S)-2-Methylbutanoyl-CoA + CO2 + NADH + H+ (R03171, EC 1.2.1.25). Catalysed by dihydrolipoyl dehydrogenase: D1868_04040, D1868_05395, D1868_09990, D1868_10080.
  Oxaloacetate <=> L-Aspartate. L-Aspartate + 2-Oxoglutarate <=> Oxaloacetate + L-Glutamate (R00355, EC 2.6.1.1). Catalysed by aspartate aminotransferase: D1868_04600.
  alpha-Isopropylmalate => (2R,3S)-3-Isopropylmalate. (2R,3S)-3-Isopropylmalate <=> alpha-Isopropylmalate (R10170, EC 4.2.1.33). Catalysed by 3-isopropylmalate/(R)-2-methylmalate dehydratase large subunit: D1868_01140; 3-isopropylmalate/(R)-2-methylmalate dehydratase small subunit: D1868_01135.
  (2R,3S)-3-Isopropylmalate => 4-Methyl-2-oxopentanoate. (2R,3S)-3-Isopropylmalate + NAD+ <=> 4-Methyl-2-oxopentanoate + CO2 + NADH + H+ (R10052, EC 1.1.1.85). Catalysed by 3-isopropylmalate dehydrogenase: D1868_02210.
  4-Methyl-2-oxopentanoate => 3-Methylbutanoyl-CoA. 4-Methyl-2-oxopentanoate + CoA + NAD+ <=> 3-Methylbutanoyl-CoA + CO2 + NADH + H+ (R01651, EC 1.2.1.25). Catalysed by dihydrolipoyl dehydrogenase: D1868_04040, D1868_05395, D1868_09990, D1868_10080.
  L-Alanine <=> Pyruvate. L-Alanine + Glyoxylate <=> Pyruvate + Glycine (R00369, EC 2.6.1.-). Catalysed by 2-aminoadipate transaminase: D1868_04985.
  2-(2'-Methylthio)ethylmalic acid <=> 3-(2'-Methylthio)ethylmalic acid (R08620, EC 4.2.1.170). Catalysed by 3-isopropylmalate/(R)-2-methylmalate dehydratase large subunit: D1868_01140.
  2-(3'-Methylthio)propylmalic acid <=> 3-(3'-Methylthio)propylmalic acid (R08624, EC 4.2.1.170). Catalysed by 3-isopropylmalate/(R)-2-methylmalate dehydratase large subunit: D1868_01140.
  2-(4'-Methylthio)butylmalic acid <=> 3-(4'-Methylthio)butylmalic acid (R08628, EC 4.2.1.170). Catalysed by 3-isopropylmalate/(R)-2-methylmalate dehydratase large subunit: D1868_01140.
  2-(5'-Methylthio)pentylmalic acid <=> 3-(5'-Methylthio)pentylmalic acid (R08634, EC 4.2.1.170). Catalysed by 3-isopropylmalate/(R)-2-methylmalate dehydratase large subunit: D1868_01140.
  2-(6'-Methylthio)hexylmalic acid <=> 3-(6'-Methylthio)hexylmalic acid (R08641, EC 4.2.1.170). Catalysed by 3-isopropylmalate/(R)-2-methylmalate dehydratase large subunit: D1868_01140.
  2-(7'-Methylthio)heptylmalic acid <=> 3-(7'-Methylthio)heptylmalic acid (R08645, EC 4.2.1.170). Catalysed by 3-isopropylmalate/(R)-2-methylmalate dehydratase large subunit: D1868_01140.

## Modules complete in this genome
  Lysine biosynthesis, mediated by LysW, 2-aminoadipate => lysine (M00031)
  Citrate cycle, first carbon oxidation, oxaloacetate => 2-oxoglutarate (M00010)
  Citrate cycle, second carbon oxidation, 2-oxoglutarate => oxaloacetate (M00011)
  Ornithine biosynthesis, mediated by LysW, glutamate => ornithine (M00763)
  Leucine biosynthesis, 2-oxoisovalerate => 2-oxoisocaproate (M00432)
  Pyruvate oxidation, pyruvate => acetyl-CoA (M00307)
